superpathway of acetyl-CoA biosynthesis in an organism or community that the file does not name
Subsystem of 4_Group3_ENRICHMENT (AuReMe/MeneVal), a genome-scale metabolic model of an organism or community that the file does not name. It holds 3 reactions and 5 genes.
The model file names no subsystems; reactions are grouped by the subsystem or pathway that their identifiers have in BiGG, VMH, KEGG or MetaCyc, so a group may be only a fragment of its pathway.

- NAD+ + a [pyruvate dehydrogenase E2 protein] N6-dihydrolipoyl-L-lysine -> NADH + H+ + a [pyruvate dehydrogenase E2 protein] N6-lipoyl-L-lysine in the cytosol. Dihydrolipoamide dehydrogenase, encoded by (c1004) or (c0145) or (c0142) or (c0140).
- a [pyruvate dehydrogenase E2 protein] N6-lipoyl-L-lysine + H+ + pyruvate -> CO2 + a [pyruvate dehydrogenase E2 protein] N6-S-acetyldihydrolipoyl-L-lysine in the cytosol. Pyruvate dehydrogenase E1 component, encoded by (c1004) or (c0142).
- a [pyruvate dehydrogenase E2 protein] N6-S-acetyldihydrolipoyl-L-lysine + CoA -> a [pyruvate dehydrogenase E2 protein] N6-dihydrolipoyl-L-lysine + acetyl-CoA in the cytosol. Pyruvate dehydrogenase (cytochrome), encoded by (c2807) or (c1004) or (c0142).

Genes: c1004, c0145, c0142, c0140, c2807